phenylethanol biosynthesis in an organism or community that the file does not name
Subsystem of filtered-Reactions.tbl (DriesClose/Validation-PaRMMoSaHN), a genome-scale metabolic model of an organism or community that the file does not name. It holds 17 reactions and 4 genes.

1. Ethanol:NAD+ oxidoreductase, EC 1.1.1.1
   NAD + Ethanol ⇌ H+ + NADH + Acetaldehyde  (cytosol)
   Genes: NOEMGP_11310 or NOEMGP_12045
   KEGG R00754; MetaNetX MNXR95725

2. Glycerol:NAD+ oxidoreductase, EC 1.1.1.1
   NAD + Glycerol ⇌ H+ + NADH + D-Glyceraldehyde  (cytosol)
   Genes: NOEMGP_11310 or NOEMGP_12045
   KEGG R01036; MetaNetX MNXR95709

3. Retinol:NAD+ oxidoreductase, EC 1.1.1.1
   NAD + Retinol ⇌ H+ + NADH + Retinal  (cytosol)
   Genes: NOEMGP_11310 or NOEMGP_12045
   KEGG R02124; MetaNetX MNXR103439

4. Propane-1,3-diol:NAD+ 1-oxidoreductase, EC 1.1.1.1
   H+ + NADH + Propanal ⇌ NAD + Optal  (cytosol)
   Genes: NOEMGP_07960 or NOEMGP_11310 or NOEMGP_12045 or NOEMGP_14250
   KEGG R02377; MetaNetX MNXR95727

5. Phenylethylalcohol:NAD+ oxidoreductase, EC 1.1.1.1
   NAD + 2-phenylethanol ⇌ H+ + NADH + alpha-Tolualdehyde  (cytosol)
   Genes: NOEMGP_11310 or NOEMGP_12045
   KEGG R02611; MetaNetX MNXR95722

6. 4-Hydroxyphenylethanol:NAD+ oxidoreductase, EC 1.1.1.1
   NAD + Tyrosol ⇌ H+ + NADH + 4-Hydroxyphenylacetaldehyde  (cytosol)
   Genes: NOEMGP_11310 or NOEMGP_12045
   KEGG R04304; MetaNetX MNXR108795

7. rxn03282, EC 1.1.1.1
   NAD + 5beta-Cholestane-3alpha,7alpha,26-triol ⇌ H+ + NADH + 3alpha,7alpha-Dihydroxy-5beta-cholestan-26-al  (cytosol)
   Genes: NOEMGP_11310 or NOEMGP_12045
   KEGG R04805; MetaNetX MNXR109129

8. 3,4-Dihydroxyphenylethyleneglycol:NAD+ oxidoreductase, EC 1.1.1.1
   NAD + 3,4-Dihydroxyphenylethyleneglycol ⇌ H+ + NADH + 3,4-Dihydroxymandelaldehyde  (cytosol)
   Genes: NOEMGP_11310 or NOEMGP_12045
   KEGG R04880; MetaNetX MNXR94833

9. 3-Methylbutanol:NAD(P) oxidoreductase, EC 1.1.1.1
   NAD + Isoamyl alcohol ⇌ H+ + NADH + 3-Methylbutanal  (cytosol)
   Genes: NOEMGP_11310 or NOEMGP_12045
   MetaNetX MNXR95720

10. 1-hydroxymethylnaphthalene:NAD+ oxidoreductase, EC 1.1.1.1
   NAD + 1-Naphthalenemethanol ⇌ H+ + NADH + 1-Naphthaldehyde  (cytosol)
   Genes: NOEMGP_11310 or NOEMGP_12045
   KEGG R06917; MetaNetX MNXR110642

11. (2-naphthyl)methanol:NAD+ oxidoreductase, EC 1.1.1.1
   NAD + (2-Naphthyl)methanol ⇌ H+ + NADH + 2-Naphthaldehyde  (cytosol)
   Genes: NOEMGP_11310 or NOEMGP_12045
   KEGG R06927; MetaNetX MNXR110652

12. Trichloroethanol:NAD+ oxidoreductase, EC 1.1.1.1
   H+ + NADH + Chloral hydrate → H2O + NAD + Trichloroethanol  (cytosol)
   Genes: NOEMGP_11310 or NOEMGP_12045
   KEGG R07105; MetaNetX MNXR110813

13. alcophosphamide:NAD+ oxidoreductase, EC 1.1.1.1
   H+ + NADH + Aldophosphamide ⇌ NAD + Alcophosphamide  (cytosol)
   Genes: NOEMGP_11310 or NOEMGP_12045
   KEGG R08281; MetaNetX MNXR111836

14. 2-phenyl-1,3-propanediol monocarbamate:NAD+ oxidoreductase, EC 1.1.1.1
   NAD + 2-Phenyl-1,3-propanediol monocarbamate ⇌ H+ + NADH + 3-Carbamoyl-2-phenylpropionaldehyde  (cytosol)
   Genes: NOEMGP_11310 or NOEMGP_12045
   KEGG R08306; MetaNetX MNXR111858

15. 4-hydroxy-5-phenyltetrahydro-1,3-oxazin-2-one:NAD+ oxidoreductase, EC 1.1.1.1
   NAD + 4-Hydroxy-5-phenyltetrahydro-1,3-oxazin-2-one ⇌ H+ + NADH + 5-Phenyl-1,3-oxazinane-2,4-dione  (cytosol)
   Genes: NOEMGP_11310 or NOEMGP_12045
   KEGG R08310; MetaNetX MNXR111862

16. trans-3-Chloro-2-propene-1-ol:NAD+ oxidoreductase, EC 1.1.1.1
   NAD + trans-3-Chloro-2-propene-1-ol ⇌ H+ + NADH + 3-Chloroallyl aldehyde  (cytosol)
   Genes: NOEMGP_11310 or NOEMGP_12045
   KEGG R05233; MetaNetX MNXR109409

17. cis-3-Chloro-2-propene-1-ol:NAD+ oxidoreductase, EC 1.1.1.1
   NAD + cis-3-Chloro-2-propene-1-ol ⇌ H+ + NADH + cis-3-Chloroallyl aldehyde  (cytosol)
   Genes: NOEMGP_11310 or NOEMGP_12045
   KEGG R05234; MetaNetX MNXR109410